# Nucleotide excision repair - Xanthomonas campestris pv. campestris B100
KEGG pathway xca03420
Organism: Xanthomonas campestris pv. campestris B100 (Prokaryotes > Bacteria > other Gammaproteobacteria > Xanthomonas)
Projected from a reference pathway through KEGG orthologs, so not all of it need apply to this organism.
Class: Genetic Information Processing > Replication and repair

Genes
* xcc-b100_1463: Transcription-repair coupling factor (TRCF). [K03723; EC 5.6.2.4]
* xcc-b100_3190: excinuclease ABC subunit A [K03701]
* xcc-b100_3257: Putative excinuclease ABC subunit A [K03701]
* xcc-b100_1674: excinuclease ABC subunit B [K03702]
* xcc-b100_2065: excinuclease ABC subunit C [K03703]
* xcc-b100_4219: DNA helicase II [K03657; EC 5.6.2.4]
* pcrA (xcc-b100_2435): ATP-dependent DNA helicase [K03657; EC 5.6.2.4]
* xcc-b100_4213: DNA-directed DNA polymerase [K02335; EC 2.7.7.7]
* lig1 (xcc-b100_2690): DNA ligase (NAD(+)) [K01972; EC 6.5.1.2]
